AGORA2 Escherichia coli B093: Tetrahydrobiopterin metabolism
Organism: Escherichia coli B093
3 reactions and 2 genes.

1. 6, 7-Dihydropteridine Reductase, EC 1.5.1.34
   6,7-dihydrobiopterin + H+ + NADH => NAD+ + 5,6,7,8-tetrahydrobiopterin  (cytosol)
   Genes: ESNG_RS21565
   MetaNetX MNXR97436

2. GTP Cyclohydrolase I, EC 3.5.4.16
   GTP + H2O => 7,8-dihydroneopterin 3-triphosphate(4-) + Formate + H+  (cytosol)
   Genes: 550674.3.2922_1.peg
   Rhea 17476; KEGG R00424; MetaNetX MNXR100453

3. NADPH:6, 7-Dihydropteridine Oxidoreductase Ec:1.5.1.34
   6,7-dihydrobiopterin + H+ + NADPH => NADP+ + 5,6,7,8-tetrahydrobiopterin  (cytosol)
   Genes: ESNG_RS21565
   MetaNetX MNXR105334

Genes: ESNG_RS21565, 550674.3.2922_1.peg